Methylglyoxal Metabolism in an organism or community that the file does not name
Subsystem of SRR9222047.asm1 (Gibbons-Lab/2021_microbiome_course_data), a genome-scale metabolic model of an organism or community that the file does not name. It holds 5 reactions and 9 genes.
The model file names no subsystems; reactions are grouped by the subsystem or pathway that their identifiers have in BiGG, VMH, KEGG or MetaCyc, so a group may be only a fragment of its pathway.

1. Aminoacetone:oxygen oxidoreductase(deaminating)(flavin-containing) (AACTOOR), EC 1.4.3.21, 1.4.3.4, 1.4.3.6
   Aminoacetone + H2O + O2 → Hydrogen peroxide + Methylglyoxal + Ammonium  (cytosol)
   Rhea 28186, 28187; KEGG R02529; MetaNetX MNXR95149

2. Aldose reductase (methylglyoxal) (ALR2), EC 1.1.1.-
   H+ + Methylglyoxal + NADPH → Acetol cytosol + NADP+  (cytosol)
   Genes: k141_0_64 or k141_29_13 or k141_35_361 or k141_35_67 or k141_7_57 or k141_7_80
   Rhea 27986, 27987; KEGG R02528; MetaNetX MNXR95788

3. D-Lactaldehyde:NAD+ 1-oxidoreductase (LALDO2x), EC 1.1.1.78, 1.1.1.79
   H+ + Methylglyoxal + NADH → D-Lactaldehyde + NAD+  (cytosol)
   Genes: k141_0_74
   Rhea 24528, 24529; KEGG R02527; MetaNetX MNXR101008

4. Lactoylglutathione lyase (LGTHL), EC 4.4.1.5
   Reduced glutathione + Methylglyoxal → (R)-S-Lactoylglutathione  (cytosol)
   Genes: k141_13_105 or k141_44_23
   Rhea 19069, 19070; KEGG R02530; MetaNetX MNXR100355

5. Methylglyoxal synthase (MGSA), EC 4.2.3.3
   Dihydroxyacetone phosphate → Methylglyoxal + Phosphate  (cytosol)
   Genes: none (spontaneous)
   Rhea 17937, 17938; KEGG R01016; MetaNetX MNXR101551

Genes: k141_0_64, k141_29_13, k141_35_361, k141_35_67, k141_7_57, k141_7_80, k141_0_74, k141_13_105, k141_44_23